Gut microbiome atlas model msp_0726: Phenylalanine, tyrosine and tryptophan biosynthesis
Organism: Prevotella sp. CAG:755 (metagenomic species pangenome msp_0726)
18 reactions.
The model file names no subsystems; reactions are grouped by the subsystem or pathway that their identifiers have in BiGG, VMH, KEGG or MetaCyc, so a group may be only a fragment of its pathway.

1. L-Serine hydro-lyase (adding indoleglycerol-phosphate) (rxn00474), EC 4.2.1.20
   L-Serine + indol -> H2O + L-Tryptophan  (cytosol)

2. L-Arogenate hydro-lyase (decarboxylating) (rxn00490), EC 4.2.1.51, 4.2.1.91
   H+ + Pretyrosine -> H2O + CO2 + L-Phenylalanine  (cytosol)

3. Phosphoenolpyruvate:D-erythrose-4-phosphate (rxn01332), EC 2.5.1.54, 4.1.2.15
   H2O + Phosphoenolpyruvate + D-Erythrose4-phosphate -> Phosphate + H+ + DAHP  (cytosol)

4. 2-Dehydro-3-deoxy-D-arabino-heptonate 7-phosphate phosphate-lyase (rxn02212), EC 4.2.3.4, 4.6.1.3
   DAHP -> Phosphate + H+ + 5-Dehydroquinate  (cytosol)

5. 3-Dehydroquinate hydro-lyase (rxn02213), EC 4.2.1.10
   5-Dehydroquinate -> H2O + 3-Dehydroshikimate  (cytosol)

6. Shikimate:NADP+ 5-oxidoreductase (rxn01740), EC 1.1.1.25, 1.1.1.282
   NADP + Shikimate <-> NADPH + H+ + 3-Dehydroshikimate  (cytosol)

7. (1S,2R)-1-C-(indol-3-yl)glycerol 3-phosphate (rxn01682), EC 4.1.2.8, 4.2.1.20
   Glyceraldehyde3-phosphate + indol -> Indoleglycerol phosphate  (cytosol)

8. ATP:shikimate 3-phosphotransferase (rxn01739), EC 2.7.1.71
   ATP + Shikimate -> ADP + 3-phosphoshikimate  (cytosol)

9. Phosphoenolpyruvate:3-phosphoshikimate (rxn02476), EC 2.5.1.19
   Phosphoenolpyruvate + 3-phosphoshikimate <-> Phosphate + H+ + 5-O--1-Carboxyvinyl-3-phosphoshikimate  (cytosol)

10. 5-O-(1-Carboxyvinyl)-3-phosphoshikimate phosphate-lyase (rxn01255), EC 4.2.3.5
   5-O--1-Carboxyvinyl-3-phosphoshikimate -> Phosphate + H+ + Chorismate  (cytosol)

11. Chorismate pyruvate-lyase (amino-accepting) (rxn00726), EC 4.1.3.27
   NH3 + Chorismate -> H2O + Pyruvate + H+ + Anthranilate  (cytosol)

12. N-(5-Phospho-D-ribosyl)anthranilate:pyrophosphate (rxn00791), EC 2.4.2.18
   Anthranilate + PRPP -> PPi + N-5-phosphoribosyl-anthranilate  (cytosol)

13. N-(5-Phospho-beta-D-ribosyl)anthranilate ketol-isomerase (rxn02508), EC 5.3.1.24
   N-5-phosphoribosyl-anthranilate <-> 1-(2-carboxyphenylamino)-1-deoxyribulose 5-phosphate  (cytosol)

14. 1-(2-Carboxyphenylamino)-1-deoxy-D-ribulose-5-phosphate (rxn02507), EC 4.1.1.48
   H+ + 1-(2-carboxyphenylamino)-1-deoxyribulose 5-phosphate -> H2O + CO2 + Indoleglycerol phosphate  (cytosol)

15. Chorismate pyruvate-lyase (amino-accepting) (rxn00727), EC 4.1.3.27
   L-Glutamine + Chorismate -> Pyruvate + L-Glutamate + H+ + Anthranilate  (cytosol)

16. Chorismate pyruvatemutase (rxn01256), EC 5.4.99.5
   Chorismate -> Prephenate  (cytosol)

17. Prephenate hydro-lyase (decarboxylating) (rxn01000), EC 4.2.1.51, 4.2.1.91
   H+ + Prephenate -> H2O + CO2 + Phenylpyruvate  (cytosol)

18. Prephenate:NAD+ oxidoreductase(decarboxylating) (rxn01268), EC 1.3.1.12, 1.3.1.43, 1.3.1.52
   NAD + Prephenate -> NADH + CO2 + p-hydroxyphenylpyruvate  (cytosol)